One subsystem of GCF_000024405.1 (allons42/eBiota), a genome-scale metabolic model of an organism or community that the file does not name: 3 reactions and 10 genes.
The model file names no subsystems; reactions are grouped by the subsystem or pathway that their identifiers have in BiGG, VMH, KEGG or MetaCyc, so a group may be only a fragment of its pathway.

reaction | equation | compartment | EC | gene rule | PMID
L-arginine transport via ABC system | ATP [cytosol] + H2O [cytosol] + L-Arginine [extracellular space] => ADP [cytosol] + L-Arginine [cytosol] + H+ [cytosol] + Phosphate [cytosol] | several | 3.6.3.21 | WP_012861286.1 or WP_012861566.1 or (WP_012861322.1 and WP_012861899.1 and WP_012861900.1) | -
L-lysine transport via ABC system | ATP [cytosol] + H2O [cytosol] + L-Lysine [extracellular space] => ADP [cytosol] + H+ [cytosol] + L-Lysine [cytosol] + Phosphate [cytosol] | several | 3.6.3.21 | WP_012861286.1 | -
L-threonine transport via ABC system | ATP [cytosol] + H2O [cytosol] + L-Threonine [extracellular space] => ADP [cytosol] + H+ [cytosol] + Phosphate [cytosol] + L-Threonine [cytosol] | several | - | WP_012861878.1 or (WP_012861875.1 and WP_012861877.1 and WP_012861878.1 and WP_012861879.1 and WP_041310796.1) | -

Genes: WP_012861286.1, WP_012861566.1, WP_012861322.1, WP_012861899.1, WP_012861900.1, WP_012861878.1, WP_012861875.1, WP_012861877.1, WP_012861879.1, WP_041310796.1

Subsystem: ATP-driven transport